# Methane metabolism - Amycolatopsis sp. TNS106
KEGG pathway amys00680
Organism: Amycolatopsis sp. TNS106 (Prokaryotes > Bacteria > Actinomycetota > Amycolatopsis)
Derived from the reference map by orthology, which does not show that the pathway is active here.
Only part of this genome's gene assignments is listed here.
Class: Metabolism > Energy metabolism

[F420 biosynthesis, archaea (module M00378, partly present)]
1) 5-Amino-6-(1-D-ribitylamino)uracil => 5-Amino-5-(4-hydroxybenzyl)-6-(D-ribitylimino)-5,6-dihydrouracil. 5-Amino-6-(1-D-ribitylamino)uracil + L-Tyrosine + S-Adenosyl-L-methionine <=> 5-Amino-5-(4-hydroxybenzyl)-6-(D-ribitylimino)-5,6-dihydrouracil + Iminoglycine + L-Methionine + 5'-Deoxyadenosine (R12161, EC 2.5.1.147). Catalysed by FO synthase: fbiC (CVV72_20025).
2) 5-Amino-5-(4-hydroxybenzyl)-6-(D-ribitylimino)-5,6-dihydrouracil => 7,8-Didemethyl-8-hydroxy-5-deazariboflavin. 5-Amino-5-(4-hydroxybenzyl)-6-(D-ribitylimino)-5,6-dihydrouracil + S-Adenosyl-L-methionine <=> 7,8-Didemethyl-8-hydroxy-5-deazariboflavin + Ammonia + L-Methionine + 5'-Deoxyadenosine (R12162, EC 4.3.1.32). Catalysed by FO synthase: fbiC.
3) New starting compound: (2S)-2-Phospholactate => (2S)-Lactyl-2-diphospho-5'-guanosine. (2S)-2-Phospholactate + GTP <=> (2S)-Lactyl-2-diphospho-5'-guanosine + Diphosphate (R09397, EC 2.7.7.68). Catalysed by 2-phospho-L-lactate/phosphoenolpyruvate guanylyltransferase: cofC (CVV72_38590).
4) (2S)-Lactyl-2-diphospho-5'-guanosine + 7,8-Didemethyl-8-hydroxy-5-deazariboflavin => Coenzyme F420-0. 7,8-Didemethyl-8-hydroxy-5-deazariboflavin + (2S)-Lactyl-2-diphospho-5'-guanosine <=> Coenzyme F420-0 + GMP (R09398, EC 2.7.8.28). Catalysed by LPPG:FO 2-phospho-L-lactate transferase: CVV72_23875.
5) Coenzyme F420-0 => Coenzyme F420-1. Reaction R09399.
6) Coenzyme F420-1 => Coenzyme F420. Reaction R09400.

[Serine biosynthesis, glycerate-3P => serine (module M00020, partly present)]
1) 3-Phospho-D-glycerate => 3-Phosphonooxypyruvate. Reaction R01513.
2) 3-Phosphonooxypyruvate => O-Phospho-L-serine. O-Phospho-L-serine + 2-Oxoglutarate <=> 3-Phosphonooxypyruvate + L-Glutamate (R04173, EC 2.6.1.52). Catalysed by phosphoserine aminotransferase: CVV72_33460.
3) O-Phospho-L-serine => L-Serine. O-Phospho-L-serine + H2O <=> L-Serine + Orthophosphate (R00582, EC 3.1.3.3). Catalysed by phosphoserine phosphatase: serB (CVV72_36855).

[Further reactions]
Acetate <=> Acetyl-CoA. ATP + Acetate + CoA <=> AMP + Diphosphate + Acetyl-CoA (R00235, EC 6.2.1.1). Catalysed by acetyl-CoA synthetase: CVV72_09880.
Glycerone phosphate <=> D-Fructose 1,6-bisphosphate. D-Fructose 1,6-bisphosphate <=> Glycerone phosphate + D-Glyceraldehyde 3-phosphate (R01068, EC 4.1.2.13). Catalysed by fructose-bisphosphate aldolase, class II: CVV72_02485.
D-Fructose 1,6-bisphosphate => D-Fructose 6-phosphate. D-Fructose 1,6-bisphosphate + H2O <=> D-Fructose 6-phosphate + Orthophosphate (R00762, EC 3.1.3.11). Catalysed by fructose-1,6-bisphosphatase II: glpX (CVV72_35235).
Phosphoenolpyruvate => Enolpyruvoyl-2-diphospho-5'-guanosine. Phosphoenolpyruvate + GTP <=> Enolpyruvoyl-2-diphospho-5'-guanosine + Diphosphate (R12646, EC 2.7.7.105). Catalysed by 2-phospho-L-lactate/phosphoenolpyruvate guanylyltransferase: cofC.
Enolpyruvoyl-2-diphospho-5'-guanosine + 7,8-Didemethyl-8-hydroxy-5-deazariboflavin => Dehydro coenzyme F420-0. Enolpyruvoyl-2-diphospho-5'-guanosine + 7,8-Didemethyl-8-hydroxy-5-deazariboflavin <=> GMP + Dehydro coenzyme F420-0 (R12648, EC 2.7.8.28). Catalysed by LPPG:FO 2-phospho-L-lactate transferase: CVV72_23875.
Pyruvate => Phosphoenolpyruvate. ATP + Pyruvate + H2O <=> AMP + Phosphoenolpyruvate + Orthophosphate (R00199, EC 2.7.9.2). Catalysed by pyruvate, water dikinase: CVV72_05260.
